One subsystem of Path2Models BMID000000142344, a genome-scale metabolic model of Solibacillus silvestris (strain StLB046): 16 reactions and 15 genes.
The model assigns no subsystems; reactions are grouped by the KEGG pathway of their KEGG reaction, so a group may be only a fragment of its pathway. Arrows are two-way because the pipeline did not curate directions.

reaction | equation | compartment | EC | gene rule | PMID
4-imidazolone-5-propanoate amidohydrolase | H(+) + H2O + 4-Imidazolone-5-propanoate <=> H(+) + N-formimidoyl-L-glutamate(1-) | intracellular | 3.5.2.7 | SSIL_3677 | -
N-Formimino-L-glutamate formiminohydrolase | H2O + N-formimidoyl-L-glutamate(1-) <=> formamide + L-glutamate | intracellular | 3.5.3.8 | SSIL_3676 | -
5-Amino-2-oxopentanoate:2-oxoglutarate aminotransferase | 3-(imidazol-4-yl)-2-oxopropyl phosphate(2-) + L-glutamate <=> L-histidinol phosphate(1-) + 2-oxoglutarate | intracellular | 2.6.1.9 | SSIL_2711 | -
L-Histidinol-phosphate phosphohydrolase | L-histidinol(1+) + phosphate <=> L-histidinol phosphate(1-) + H2O | intracellular | 3.1.3.15 | SSIL_1159 | -
R04558 | H(+) + D-erythro-1-(imidazol-4-yl)glycerol 3-phosphate(2-) + 5-amino-1-(5-phospho-D-ribosyl)imidazole-4-carboxamide(2-) + L-glutamate <=> 5-[(5-phospho-1-deoxy-D-ribulos-1-ylimino)methylamino]-1-(5-phospho-D-ribosyl)imidazole-4-carboxamide + L-glutamine zwitterion | intracellular | 2.4.2.-, 4.1.3.- | SSIL_0741 or SSIL_0740 | -
N-(5'-Phospho-D-ribosylformimino)-5-amino-1- (5''-phospho-D-ribosyl)-4-imidazolecarboxamide ketol-isomerase | 1-(5-phospho-D-ribosyl)-5-[(5-phospho-D-ribosylamino)methylideneamino]imidazole-4-carboxamide(4-) <=> 5-[(5-phospho-1-deoxy-D-ribulos-1-ylimino)methylamino]-1-(5-phospho-D-ribosyl)imidazole-4-carboxamide | intracellular | 5.3.1.16 | SSIL_1499 | -
5-Formiminotetrahydrofolate:L-glutamate N-formiminotransferase | L-glutamate + 5-formimidoyltetrahydrofolate(2-) <=> N-formimidoyl-L-glutamate(1-) + (6S)-5,6,7,8-tetrahydrofolate | intracellular | 2.1.2.5, 4.3.1.4 | SSIL_3676 | -
4,5-Dihydro-4-oxo-5-imidazolepropanoate hydro-lyase | H(+) + 4-Imidazolone-5-propanoate <=> H(+) + H2O + trans-urocanate | intracellular | 4.2.1.49 | SSIL_3678 | -
L-histidine ammonia-lyase (urocanate-forming) | NH4(+) + trans-urocanate <=> L-histidine zwitterion | intracellular | 4.3.1.3 | SSIL_1021 | -
L-histidinal:NAD+ oxidoreductase | H2O + L-histidinal + NAD(+) <=> 2 H(+) + NADH(2-) + L-histidine zwitterion | intracellular | 1.1.1.23 | SSIL_0738 | -
Imidazole acetaldehyde:NAD+ oxidoreductase | 2 H(+) + NADH(2-) + imidazole-4-acetate <=> imidazole-4-acetaldehyde + H2O + NAD(+) | intracellular | 1.2.1.3 | SSIL_3579 | -
L-Histidinol:NAD+ oxidoreductase | H(+) + NADH(2-) + L-histidinal <=> L-histidinol(1+) + NAD(+) | intracellular | 1.1.1.23 | SSIL_0738 | -
1-(5-phospho-D-ribosyl)-ATP:diphosphate phospho-alpha-D-ribosyl-transferase | ATP + 5-phosphoribosyl diphosphate <=> diphosphate(3-) + 1-(5-phospho-D-ribosyl)-ATP | intracellular | 2.4.2.17 | SSIL_0736 or SSIL_0737 | -
Phosphoribosyl-ATP pyrophosphohydrolase | H(+) + diphosphate(3-) + 1-(5-phosphoribosyl)-5'-AMP <=> 1-(5-phospho-D-ribosyl)-ATP + H2O | intracellular | 3.6.1.31 | SSIL_0742 | -
D-erythro-1-(Imidazol-4-yl)glycerol 3-phosphate hydro-lyase | 3-(imidazol-4-yl)-2-oxopropyl phosphate(2-) + H2O <=> D-erythro-1-(imidazol-4-yl)glycerol 3-phosphate(2-) | intracellular | 4.2.1.19 | SSIL_0739 | -
1-(5-phospho-D-ribosyl)-AMP 1,6-hydrolase | 1-(5-phospho-D-ribosyl)-5-[(5-phospho-D-ribosylamino)methylideneamino]imidazole-4-carboxamide(4-) <=> 1-(5-phosphoribosyl)-5'-AMP + H2O | intracellular | 3.5.4.19 | SSIL_0742 | -

Genes: SSIL_3676, SSIL_3677, SSIL_3678, SSIL_1021, SSIL_3579, SSIL_0736, SSIL_0737, SSIL_0738, SSIL_1159, SSIL_2711, SSIL_0739, SSIL_1499, SSIL_0742, SSIL_0741, SSIL_0740

Subsystem: Histidine metabolism